Dioxin degradation in Paracoccus denitrificans (strain Pd 1222)
Subsystem of Path2Models BMID000000140337, a genome-scale metabolic model of Paracoccus denitrificans (strain Pd 1222). It holds 6 reactions and 18 genes.
The model assigns no subsystems; reactions are grouped by the KEGG pathway of their KEGG reaction, so a group may be only a fragment of its pathway. Arrows are two-way because the pipeline did not curate directions.

1. biphenyl,NADH2:oxygen oxidoreductase (2,3-hydroxylating) (MNXR6788_i), EC 1.14.12.18
   H(+) + NADH(2-) + biphenyl + dioxygen ⇌ (1S,2R)-3-phenylcyclohexa-3,5-diene-1,2-diol + NAD(+)  (intracellular)
   Genes: Pden_2324 or Pden_3463
   KEGG R05263

2. biphenyl,NADH:oxygen oxidoreductase (2,3-hydroxylating) (MNXR15995_i), EC 1.14.12.18
   H(+) + biphenyl + dioxygen + NADPH ⇌ (1S,2R)-3-phenylcyclohexa-3,5-diene-1,2-diol + NADP(+)  (intracellular)
   Genes: Pden_2324 or Pden_3463
   KEGG R05264

3. R05262 (MNXR15994_i), EC 1.14.12.18
   H(+) + dioxygen + NADPH + 4-chlorobiphenyl ⇌ NADP(+) + (1S,2R)-3-(4-chlorophenyl)cyclohexa-3,5-diene-1,2-diol  (intracellular)
   Genes: Pden_2324 or Pden_3463
   KEGG R05262

4. biphenyl,NADH:oxygen oxidoreductase (2,3-hydroxylating) (MNXR15993_i), EC 1.14.12.18
   H(+) + NADH(2-) + dioxygen + 4-chlorobiphenyl ⇌ (1S,2R)-3-(4-chlorophenyl)cyclohexa-3,5-diene-1,2-diol + NAD(+)  (intracellular)
   Genes: Pden_2324 or Pden_3463
   KEGG R05261

5. acetaldehyde:NAD+ oxidoreductase (CoA-acetylating) (MNXR353_i), EC 1.2.1.10
   H(+) + NADH(2-) + acetyl-CoA(4-) ⇌ CoA + acetaldehyde + NAD(+)  (intracellular)
   Genes: MetaCyc_GCVQ_4591_MONOMER or MetaCyc_GCVQ_4708_MONOMER or MetaCyc_GCVQ_4795_MONOMER or MetaCyc_GCVQ_4847_MONOMER or MetaCyc_GCVQ_4908_MONOMER or MetaCyc_GCVQ_5014_MONOMER or MetaCyc_GCVQ_3256_MONOMER or MetaCyc_GCVQ_3273_MONOMER or MetaCyc_GCVQ_3305_MONOMER or MetaCyc_GCVQ_3309_MONOMER or MetaCyc_GCVQ_4459_MONOMER or MetaCyc_GCVQ_187_MONOMER or MetaCyc_GCVQ_1269_MONOMER or MetaCyc_GCVQ_2029_MONOMER or MetaCyc_GCVQ_2796_MONOMER
   KEGG R00228

6. R03966 (MNXR59574_i), EC 5.3.2.-, 5.3.2.6
   (3E)-2-oxohex-3-enedioate ⇌ (3E)-2-oxohex-3-enedioate  (intracellular)
   Genes: Pden_0208
   KEGG R03966

Genes: Pden_0208, Pden_2324, Pden_3463, MetaCyc_GCVQ_4591_MONOMER, MetaCyc_GCVQ_4708_MONOMER, MetaCyc_GCVQ_4795_MONOMER, MetaCyc_GCVQ_4847_MONOMER, MetaCyc_GCVQ_4908_MONOMER, MetaCyc_GCVQ_5014_MONOMER, MetaCyc_GCVQ_3256_MONOMER, MetaCyc_GCVQ_3273_MONOMER, MetaCyc_GCVQ_3305_MONOMER, MetaCyc_GCVQ_3309_MONOMER, MetaCyc_GCVQ_4459_MONOMER, MetaCyc_GCVQ_187_MONOMER, MetaCyc_GCVQ_1269_MONOMER, MetaCyc_GCVQ_2029_MONOMER, MetaCyc_GCVQ_2796_MONOMER